NP_bin_42_pep (JianfengLiu1/Biohydrogen_GEMs_iMeta): Pyruvate metabolism
Organism: an organism or community that the file does not name
8 reactions and 18 genes.
The model file names no subsystems; reactions are grouped by the subsystem or pathway that their identifiers have in BiGG, VMH, KEGG or MetaCyc, so a group may be only a fragment of its pathway.

1. Acetate kinase, EC 2.7.2.1, 2.7.2.15
   Acetate + ATP <=> Acetyl phosphate + ADP  (cytosol)
   Genes: NP_bin_42_GM001750

2. 2-alpha-Hydroxyethylthiamine diphosphate lipoamide
   Hydroxy ethyl Thiamin diphosphate + Lipoamide <=> S-Acetyldihydrolipoamide + Thiamine diphosphate  (cytosol)

3. Alcohol dehydrogenase (L-lactaldehyde), EC 1.1.1.21, 1.1.1.6, 1.1.1.78
   L-Lactaldehyde + NAD+ <=> H+ + Methylglyoxal + NADH  (cytosol)
   Genes: NP_bin_42_GM001343

4. Alcohol dehydrogenase (ethanol), EC 1.1.1.1, 1.1.1.71
   Ethanol + NAD+ <=> Acetaldehyde + H+ + NADH  (cytosol)
   Genes: NP_bin_42_GM000747 or NP_bin_42_GM001343

5. Acetaldehyde dehydrogenase (acetylating), EC 1.2.1.10
   Acetaldehyde + CoA + NAD+ <=> Acetyl-CoA + H+ + NADH  (cytosol)
   Genes: NP_bin_42_GM001800

6. Lactate racemase, EC 5.1.2.1
   L-Lactate <=> D-Lactate  (cytosol)
   Genes: NP_bin_42_GM002303

7. Sodium transport out via ABC system, EC 3.6.3.15, 3.6.3.7
   ATP [cytosol] + H2O [cytosol] + Sodium [cytosol] => ADP [cytosol] + H+ [cytosol] + Sodium [extracellular space] + Phosphate [cytosol]
   Genes: NP_bin_42_GM001981 or (NP_bin_42_GM001380 and NP_bin_42_GM001381 and NP_bin_42_GM001382 and NP_bin_42_GM001386)

8. Pyruvate formate lyase, EC 2.3.1.54
   CoA + Pyruvate => Acetyl-CoA + Formate  (cytosol)
   Genes: NP_bin_42_GM000810 or NP_bin_42_GM000811 or NP_bin_42_GM001342 or NP_bin_42_GM001904 or NP_bin_42_GM002297 or (NP_bin_42_GM000810 and NP_bin_42_GM000811) or (NP_bin_42_GM000810 and NP_bin_42_GM000821) or (NP_bin_42_GM001341 and NP_bin_42_GM001342) or (NP_bin_42_GM001341 and NP_bin_42_GM001905)

Genes: NP_bin_42_GM001800, NP_bin_42_GM001750, NP_bin_42_GM001343, NP_bin_42_GM000747, NP_bin_42_GM002303, NP_bin_42_GM001981, NP_bin_42_GM001380, NP_bin_42_GM001381, NP_bin_42_GM001382, NP_bin_42_GM001386, NP_bin_42_GM000810, NP_bin_42_GM000811, NP_bin_42_GM001342, NP_bin_42_GM001904, NP_bin_42_GM002297, NP_bin_42_GM000821, NP_bin_42_GM001341, NP_bin_42_GM001905